AGORA 1.03 Alloprevotella tannerae ATCC 51259: Pyrimidine catabolism
Organism: Alloprevotella tannerae ATCC 51259
10 reactions and 14 genes.

1. DCMP Deaminase (DCMPDA), EC 3.5.4.12
   dCMP + H2O + H+ <-> dUMP + Ammonium  (cytosol)
   Genes: g.2651.peg.3427 or g.2651.peg.1425

2. 5-Nucleotidase (dUMP) (NTD1), EC 3.1.3.5, 3.1.3.89
   dUMP + H2O -> Deoxyuridine + phosphate  (cytosol)
   Genes: (g.2651.peg.3519 or g.2651.peg.88) or (g.2651.peg.1028 or g.2651.peg.2963)

3. dCTP aminohydrolase (dUMP-forming) (DCTPAH)
   dCTP + 2 H2O -> dUMP + Ammonium + Diphosphate  (cytosol)
   Genes: g.2651.peg.4499 or g.2651.peg.2556

4. DUTP Diphosphatase (DUTPDP), EC 3.6.1.-, 3.6.1.23, 3.6.1.9
   dUTP + H2O -> dUMP + H+ + Diphosphate  (cytosol)
   Genes: (g.2651.peg.2694 or g.2651.peg.4420) or (g.2651.peg.2202 or g.2651.peg.4195)

5. 5-Nucleotidase (UMP) (NTD2), EC 3.1.3.5
   H2O + UMP -> phosphate + Uridine  (cytosol)
   Genes: g.2651.peg.3519 or g.2651.peg.88

6. 5-Nucleotidase (dCMP) (NTD3), EC 3.1.3.5, 3.1.3.89
   dCMP + H2O -> Deoxycytidine + phosphate  (cytosol)
   Genes: g.2651.peg.88 or g.2651.peg.3519

7. Deoxycytidine Deaminase (DCYTD), EC 3.5.4.5
   Deoxycytidine + H2O + H+ -> Deoxyuridine + Ammonium  (cytosol)
   Genes: (g.2651.peg.4499 or g.2651.peg.2556) or (g.2651.peg.2764 or g.2651.peg.2023)

8. 5-Nucleotidase (CMP) (NTD4), EC 3.1.3.5, 3.1.3.91
   CMP + H2O -> Cytidine + phosphate  (cytosol)
   Genes: g.2651.peg.3519 or g.2651.peg.88

9. Cytidine Deaminase (CYTD), EC 3.5.4.5
   Cytidine + H2O + H+ -> Ammonium + Uridine  (cytosol)
   Genes: (g.2651.peg.4499 or g.2651.peg.2556) or (g.2651.peg.2023 or g.2651.peg.2764)

10. 5-Nucleotidase (dTMP) (NTD5), EC 3.1.3.35, 3.1.3.5, 3.1.3.89
   dTMP + H2O -> phosphate + Thymidine  (cytosol)
   Genes: g.2651.peg.3519 or g.2651.peg.88